AGORA2 Rikenellaceae nov ERR2221110: Alanine and aspartate metabolism
Organism: Rikenellaceae nov ERR2221110
5 reactions and 5 genes.

1. Alanine Racemase (ALAR), EC 5.1.1.1
   L-alanine ⇌ D-alanine  (cytosol)
   Genes: ERR2221110.contigs.RAST.CDS.1003
   Rhea 20252; KEGG R00401; MetaNetX MNXR95693

2. D-alanine--D-alanine ligase (EC 6.3.2.4) (ALAALA)
   2 D-alanine + ATP → ADP + D-Alanyl-D-alanine + proton + hydrogenphosphate  (cytosol)
   MetaNetX MNXR614

3. D-Amino acid dehydrogenase (DAAD), EC 1.4.99.1
   D-alanine + Flavin adenine dinucleotide oxidized + Water → Flavin adenine dinucleotide reduced + Ammonium + Pyruvate  (cytosol)
   Genes: ERR2221110.contigs.RAST.CDS.1584
   MetaNetX MNXR82105

4. L-aspartase (ASPT), EC 4.3.1.1
   L-aspartate → Fumarate + Ammonium  (cytosol)
   Genes: ERR2221110.contigs.RAST.CDS.837
   Rhea 16604; KEGG R00490; MetaNetX MNXR96099

5. Aspartate Transaminase (ASPTA), EC 2.6.1.1
   2-Oxoglutarate + L-aspartate ⇌ L-glutamate + Oxaloacetate  (cytosol)
   Genes: ERR2221110.contigs.RAST.CDS.1148 or ERR2221110.contigs.RAST.CDS.2229
   Rhea 21827; KEGG R00355; MetaNetX MNXR96079